Pathway: Glycerolipid metabolism - Anoxybacillus sp. B2M1
KEGG pathway anm00561
Organism: Anoxybacillus sp. B2M1 (Prokaryotes > Bacteria > Bacilli > Anoxybacillus)
Projected from a reference pathway through KEGG orthologs, so not all of it need apply to this organism.
Class: Metabolism > Lipid metabolism

## Reactions
- 1-Acyl-sn-glycerol 3-phosphate => Phosphatidate. Phosphatidate + CoA <=> 1-Acyl-sn-glycerol 3-phosphate + Acyl-CoA (R02241, EC 2.3.1.51). Catalysed by 1-acyl-sn-glycerol-3-phosphate acyltransferase: GFC28_127.
- Glycerol => sn-Glycerol 3-phosphate. ATP + Glycerol <=> ADP + sn-Glycerol 3-phosphate (R00847, EC 2.7.1.30). Catalysed by glycerol kinase: glpK (GFC28_2942).
- Acyl phosphate + sn-Glycerol 3-phosphate => 1-Acyl-sn-glycerol 3-phosphate. Acyl phosphate + sn-Glycerol 3-phosphate <=> 1-Acyl-sn-glycerol 3-phosphate + Orthophosphate (R12241, EC 2.3.1.275). Catalysed by acyl phosphate:glycerol-3-phosphate acyltransferase: plsY (GFC28_842).
- 1,2-Diacyl-sn-glycerol => Phosphatidate. ATP + 1,2-Diacyl-sn-glycerol <=> ADP + Phosphatidate (R02240, EC 2.7.1.107). Catalysed by diacylglycerol kinase (ATP): GFC28_1522, dagK (GFC28_2195).
- 1,2-Diacyl-sn-glycerol => 3-D-Glucosyl-1,2-diacylglycerol. UDP-glucose + 1,2-Diacyl-sn-glycerol <=> UDP + 3-D-Glucosyl-1,2-diacylglycerol (R02689, EC 2.4.1.315). Catalysed by processive 1,2-diacylglycerol beta-glucosyltransferase: GFC28_2402.
- 3-D-Glucosyl-1,2-diacylglycerol => Diglucosyldiacylglycerol. 3-D-Glucosyl-1,2-diacylglycerol + UDP-glucose <=> Diglucosyldiacylglycerol + UDP (R04377, EC 2.4.1.315). Catalysed by processive 1,2-diacylglycerol beta-glucosyltransferase: GFC28_2402.
- Diglucosyldiacylglycerol => Glycerophosphoglycoglycerolipid. Phosphatidylglycerol + Diglucosyldiacylglycerol <=> 1,2-Diacyl-sn-glycerol + Glycerophosphoglycoglycerolipid (R05081, EC 2.7.8.20). Catalysed by lipoteichoic acid synthase: GFC28_2424, GFC28_3726.
- Digalactosyl-diacylglycerol => 1,2-Diacyl-3-beta-D-galactosyl-sn-glycerol. Digalactosyl-diacylglycerol + H2O <=> 1,2-Diacyl-3-beta-D-galactosyl-sn-glycerol + D-Galactose (R04470, EC 3.2.1.22). Catalysed by alpha-galactosidase: GFC28_199.
- alpha-Kojibiosyldiacylglycerol => Glycerophosphoglycoglycerolipid. Phosphatidylglycerol + alpha-Kojibiosyldiacylglycerol <=> 1,2-Diacyl-sn-glycerol + Glycerophosphoglycoglycerolipid (R10849, EC 2.7.8.20). Catalysed by lipoteichoic acid synthase: GFC28_2424, GFC28_3726.
- Glycerone => Glycerone phosphate. Phosphoenolpyruvate + Glycerone <=> Pyruvate + Glycerone phosphate (R01012, EC 2.7.1.121). Catalysed by phosphoenolpyruvate---glycerone phosphotransferase subunit DhaK: dhaK (GFC28_2948); phosphoenolpyruvate---glycerone phosphotransferase subunit DhaL: dhaL (GFC28_2947); phosphoenolpyruvate---glycerone phosphotransferase subunit DhaM: GFC28_2946.
- D-Glyceraldehyde <=> D-Glycerate. D-Glyceraldehyde + NAD+ + H2O <=> D-Glycerate + NADH + H+ (R01752, EC 1.2.1.3). Catalysed by aldehyde dehydrogenase (NAD+): GFC28_2804, GFC28_419.
- D-Glycerate => 2-Phospho-D-glycerate. D-Glycerate + ATP <=> 2-Phospho-D-glycerate + ADP (R08572, EC 2.7.1.165). Catalysed by glycerate 2-kinase: GFC28_2731.
- Acyl-[acyl-carrier protein] => Acyl phosphate. Acyl-[acyl-carrier protein] + Orthophosphate <=> Acyl phosphate + Acyl-carrier protein (R12240, EC 2.3.1.274). Catalysed by phosphate acyltransferase: plsX (GFC28_1269).
